Pathway: Fatty acid metabolism - Parageobacillus sp. KH3-4
KEGG pathway parg01212
Organism: Parageobacillus sp. KH3-4 (Prokaryotes > Bacteria > Bacilli > Parageobacillus)
Projected from a reference pathway through KEGG orthologs, so not all of it need apply to this organism.
Class: Pathway map

Fatty acid biosynthesis, elongation (module M00083, complete in this genome)
1. Acetyl-[acyl-carrier protein] + Malonyl-[acyl-carrier protein] => Acetoacetyl-[acp]. Acetyl-[acyl-carrier protein] + Malonyl-[acyl-carrier protein] <=> Acetoacetyl-[acp] + CO2 + Acyl-carrier protein (R04355, EC 2.3.1.179). Catalysed by 3-oxoacyl-[acyl-carrier-protein] synthase II: fabF (PspKH34_29570).
2. Acetoacetyl-[acp] => (3R)-3-Hydroxybutanoyl-[acyl-carrier protein]. (3R)-3-Hydroxybutanoyl-[acyl-carrier protein] + NADP+ <=> Acetoacetyl-[acp] + NADPH + H+ (R04533, EC 1.1.1.100). Catalysed by 3-oxoacyl-[acyl-carrier protein] reductase: ytkK (PspKH34_07220), PspKH34_17430, ymfI (PspKH34_25440), fabG (PspKH34_26440), PspKH34_27980.
3. (3R)-3-Hydroxybutanoyl-[acyl-carrier protein] => But-2-enoyl-[acyl-carrier protein]. (3R)-3-Hydroxybutanoyl-[acyl-carrier protein] <=> But-2-enoyl-[acyl-carrier protein] + H2O (R04428, EC 4.2.1.59). Catalysed by 3-hydroxyacyl-[acyl-carrier-protein] dehydratase: fabZ (PspKH34_36410).
4. But-2-enoyl-[acyl-carrier protein] => Butyryl-[acp]. Butyryl-[acp] + NAD+ <=> But-2-enoyl-[acyl-carrier protein] + NADH + H+ (R04429, EC 1.3.1.9). Catalysed by enoyl-[acyl-carrier protein] reductase I: fabI (PspKH34_29280); enoyl-[acyl-carrier protein] reductase II: PspKH34_14300. Alternatively: Butyryl-[acp] + NADP+ <=> But-2-enoyl-[acyl-carrier protein] + NADPH + H+ (R04430, EC 1.3.1.10, 1.3.1.104). Catalysed by enoyl-[acyl-carrier protein] reductase I: fabI; enoyl-[acyl-carrier protein] reductase III: fabL (PspKH34_32790).
5. Butyryl-[acp] + Malonyl-[acyl-carrier protein] => 3-Oxohexanoyl-[acp]. Butyryl-[acp] + Malonyl-[acyl-carrier protein] <=> 3-Oxohexanoyl-[acp] + CO2 + Acyl-carrier protein (R04952, EC 2.3.1.179). Catalysed by 3-oxoacyl-[acyl-carrier-protein] synthase II: fabF.
6. 3-Oxohexanoyl-[acp] => (3R)-3-Hydroxyhexanoyl-[acyl-carrier protein]. (3R)-3-Hydroxyhexanoyl-[acyl-carrier protein] + NADP+ <=> 3-Oxohexanoyl-[acp] + NADPH + H+ (R04953, EC 1.1.1.100). Catalysed by 3-oxoacyl-[acyl-carrier protein] reductase: ytkK, PspKH34_17430, ymfI, fabG, PspKH34_27980.
7. (3R)-3-Hydroxyhexanoyl-[acyl-carrier protein] => trans-Hex-2-enoyl-[acp]. (3R)-3-Hydroxyhexanoyl-[acyl-carrier protein] <=> trans-Hex-2-enoyl-[acp] + H2O (R04954, EC 4.2.1.59). Catalysed by 3-hydroxyacyl-[acyl-carrier-protein] dehydratase: fabZ.
8. trans-Hex-2-enoyl-[acp] => Hexanoyl-[acp]. Hexanoyl-[acp] + NAD+ <=> trans-Hex-2-enoyl-[acp] + NADH + H+ (R04955, EC 1.3.1.9). Catalysed by enoyl-[acyl-carrier protein] reductase I: fabI; enoyl-[acyl-carrier protein] reductase II: PspKH34_14300. Alternatively: Hexanoyl-[acp] + NADP+ <=> trans-Hex-2-enoyl-[acp] + NADPH + H+ (R04956, EC 1.3.1.10, 1.3.1.104). Catalysed by enoyl-[acyl-carrier protein] reductase I: fabI; enoyl-[acyl-carrier protein] reductase III: fabL.
9. Hexanoyl-[acp] + Malonyl-[acyl-carrier protein] => 3-Oxooctanoyl-[acp]. Hexanoyl-[acp] + Malonyl-[acyl-carrier protein] <=> 3-Oxooctanoyl-[acp] + CO2 + Acyl-carrier protein (R04957, EC 2.3.1.179). Catalysed by 3-oxoacyl-[acyl-carrier-protein] synthase II: fabF.
10. 3-Oxooctanoyl-[acp] => (3R)-3-Hydroxyoctanoyl-[acyl-carrier protein]. (3R)-3-Hydroxyoctanoyl-[acyl-carrier protein] + NADP+ <=> 3-Oxooctanoyl-[acp] + NADPH + H+ (R04536, EC 1.1.1.100). Catalysed by 3-oxoacyl-[acyl-carrier protein] reductase: ytkK, PspKH34_17430, ymfI, fabG, PspKH34_27980.
11. (3R)-3-Hydroxyoctanoyl-[acyl-carrier protein] => trans-Oct-2-enoyl-[acp]. (3R)-3-Hydroxyoctanoyl-[acyl-carrier protein] <=> trans-Oct-2-enoyl-[acp] + H2O (R04537, EC 4.2.1.59). Catalysed by 3-hydroxyacyl-[acyl-carrier-protein] dehydratase: fabZ.
12. trans-Oct-2-enoyl-[acp] => Octanoyl-[acp]. Octanoyl-[acp] + NAD+ <=> trans-Oct-2-enoyl-[acp] + NADH + H+ (R04958, EC 1.3.1.9). Catalysed by enoyl-[acyl-carrier protein] reductase I: fabI; enoyl-[acyl-carrier protein] reductase II: PspKH34_14300. Alternatively: Octanoyl-[acp] + NADP+ <=> trans-Oct-2-enoyl-[acp] + NADPH + H+ (R04959, EC 1.3.1.10, 1.3.1.104). Catalysed by enoyl-[acyl-carrier protein] reductase I: fabI; enoyl-[acyl-carrier protein] reductase III: fabL.
13. Octanoyl-[acp] + Malonyl-[acyl-carrier protein] => 3-Oxodecanoyl-[acp]. Octanoyl-[acp] + Malonyl-[acyl-carrier protein] <=> 3-Oxodecanoyl-[acp] + CO2 + Acyl-carrier protein (R04960, EC 2.3.1.179). Catalysed by 3-oxoacyl-[acyl-carrier-protein] synthase II: fabF.
14. 3-Oxodecanoyl-[acp] => (3R)-3-Hydroxydecanoyl-[acyl-carrier protein]. (3R)-3-Hydroxydecanoyl-[acyl-carrier protein] + NADP+ <=> 3-Oxodecanoyl-[acp] + NADPH (R04534, EC 1.1.1.100). Catalysed by 3-oxoacyl-[acyl-carrier protein] reductase: ytkK, PspKH34_17430, ymfI, fabG, PspKH34_27980.
15. (3R)-3-Hydroxydecanoyl-[acyl-carrier protein] => trans-Dec-2-enoyl-[acp]. (3R)-3-Hydroxydecanoyl-[acyl-carrier protein] <=> trans-Dec-2-enoyl-[acp] + H2O (R04535, EC 4.2.1.59). Catalysed by 3-hydroxyacyl-[acyl-carrier-protein] dehydratase: fabZ.
16. trans-Dec-2-enoyl-[acp] => Decanoyl-[acp]. Decanoyl-[acp] + NAD+ <=> trans-Dec-2-enoyl-[acp] + NADH + H+ (R04961, EC 1.3.1.9). Catalysed by enoyl-[acyl-carrier protein] reductase I: fabI; enoyl-[acyl-carrier protein] reductase II: PspKH34_14300. Alternatively: Decanoyl-[acp] + NADP+ <=> trans-Dec-2-enoyl-[acp] + NADPH + H+ (R04962, EC 1.3.1.10, 1.3.1.104). Catalysed by enoyl-[acyl-carrier protein] reductase I: fabI; enoyl-[acyl-carrier protein] reductase III: fabL.
17. Decanoyl-[acp] + Malonyl-[acyl-carrier protein] => 3-Oxododecanoyl-[acp]. Decanoyl-[acp] + Malonyl-[acyl-carrier protein] <=> 3-Oxododecanoyl-[acp] + CO2 + Acyl-carrier protein (R04963, EC 2.3.1.179). Catalysed by 3-oxoacyl-[acyl-carrier-protein] synthase II: fabF.
18. 3-Oxododecanoyl-[acp] => (3R)-3-Hydroxydodecanoyl-[acyl-carrier protein]. (3R)-3-Hydroxydodecanoyl-[acyl-carrier protein] + NADP+ <=> 3-Oxododecanoyl-[acp] + NADPH + H+ (R04964, EC 1.1.1.100). Catalysed by 3-oxoacyl-[acyl-carrier protein] reductase: ytkK, PspKH34_17430, ymfI, fabG, PspKH34_27980.
19. (3R)-3-Hydroxydodecanoyl-[acyl-carrier protein] => trans-Dodec-2-enoyl-[acp]. (3R)-3-Hydroxydodecanoyl-[acyl-carrier protein] <=> trans-Dodec-2-enoyl-[acp] + H2O (R04965, EC 4.2.1.59). Catalysed by 3-hydroxyacyl-[acyl-carrier-protein] dehydratase: fabZ.
20. trans-Dodec-2-enoyl-[acp] => Dodecanoyl-[acyl-carrier protein]. Dodecanoyl-[acyl-carrier protein] + NAD+ <=> trans-Dodec-2-enoyl-[acp] + NADH + H+ (R04724, EC 1.3.1.9). Catalysed by enoyl-[acyl-carrier protein] reductase I: fabI; enoyl-[acyl-carrier protein] reductase II: PspKH34_14300. Alternatively: Dodecanoyl-[acyl-carrier protein] + NADP+ <=> trans-Dodec-2-enoyl-[acp] + NADPH + H+ (R04725, EC 1.3.1.10, 1.3.1.104). Catalysed by enoyl-[acyl-carrier protein] reductase I: fabI; enoyl-[acyl-carrier protein] reductase III: fabL.
21. Dodecanoyl-[acyl-carrier protein] + Malonyl-[acyl-carrier protein] => 3-Oxotetradecanoyl-[acp]. Dodecanoyl-[acyl-carrier protein] + Malonyl-[acyl-carrier protein] <=> 3-Oxotetradecanoyl-[acp] + CO2 + Acyl-carrier protein (R04726, EC 2.3.1.179). Catalysed by 3-oxoacyl-[acyl-carrier-protein] synthase II: fabF.
22. 3-Oxotetradecanoyl-[acp] => (3R)-3-Hydroxytetradecanoyl-[acyl-carrier protein]. (3R)-3-Hydroxytetradecanoyl-[acyl-carrier protein] + NADP+ <=> 3-Oxotetradecanoyl-[acp] + NADPH + H+ (R04566, EC 1.1.1.100). Catalysed by 3-oxoacyl-[acyl-carrier protein] reductase: ytkK, PspKH34_17430, ymfI, fabG, PspKH34_27980.
23. (3R)-3-Hydroxytetradecanoyl-[acyl-carrier protein] => trans-Tetradec-2-enoyl-[acp]. (3R)-3-Hydroxytetradecanoyl-[acyl-carrier protein] <=> trans-Tetradec-2-enoyl-[acp] + H2O (R04568, EC 4.2.1.59). Catalysed by 3-hydroxyacyl-[acyl-carrier-protein] dehydratase: fabZ.
24. trans-Tetradec-2-enoyl-[acp] => Tetradecanoyl-[acp]. Tetradecanoyl-[acp] + NAD+ <=> trans-Tetradec-2-enoyl-[acp] + NADH + H+ (R04966, EC 1.3.1.9). Catalysed by enoyl-[acyl-carrier protein] reductase I: fabI; enoyl-[acyl-carrier protein] reductase II: PspKH34_14300. Alternatively: Tetradecanoyl-[acp] + NADP+ <=> trans-Tetradec-2-enoyl-[acp] + NADPH + H+ (R04967, EC 1.3.1.10, 1.3.1.104). Catalysed by enoyl-[acyl-carrier protein] reductase I: fabI; enoyl-[acyl-carrier protein] reductase III: fabL.
25. Tetradecanoyl-[acp] + Malonyl-[acyl-carrier protein] => 3-Oxohexadecanoyl-[acp]. Tetradecanoyl-[acp] + Malonyl-[acyl-carrier protein] <=> 3-Oxohexadecanoyl-[acp] + CO2 + Acyl-carrier protein (R04968, EC 2.3.1.179). Catalysed by 3-oxoacyl-[acyl-carrier-protein] synthase II: fabF.
26. 3-Oxohexadecanoyl-[acp] => (3R)-3-Hydroxypalmitoyl-[acyl-carrier protein]. (3R)-3-Hydroxypalmitoyl-[acyl-carrier protein] + NADP+ <=> 3-Oxohexadecanoyl-[acp] + NADPH + H+ (R04543, EC 1.1.1.100). Catalysed by 3-oxoacyl-[acyl-carrier protein] reductase: ytkK, PspKH34_17430, ymfI, fabG, PspKH34_27980.
27. (3R)-3-Hydroxypalmitoyl-[acyl-carrier protein] => trans-Hexadec-2-enoyl-[acp]. (3R)-3-Hydroxypalmitoyl-[acyl-carrier protein] <=> trans-Hexadec-2-enoyl-[acp] + H2O (R04544, EC 4.2.1.59). Catalysed by 3-hydroxyacyl-[acyl-carrier-protein] dehydratase: fabZ.
28. trans-Hexadec-2-enoyl-[acp] => Hexadecanoyl-[acp]. Hexadecanoyl-[acp] + NAD+ <=> trans-Hexadec-2-enoyl-[acp] + NADH + H+ (R04969, EC 1.3.1.9). Catalysed by enoyl-[acyl-carrier protein] reductase I: fabI; enoyl-[acyl-carrier protein] reductase II: PspKH34_14300. Alternatively: Hexadecanoyl-[acp] + NADP+ <=> trans-Hexadec-2-enoyl-[acp] + NADPH + H+ (R04970, EC 1.3.1.10, 1.3.1.104). Catalysed by enoyl-[acyl-carrier protein] reductase I: fabI; enoyl-[acyl-carrier protein] reductase III: fabL.

beta-Oxidation (module M00087, complete in this genome)
1. Palmitoyl-CoA => trans-Hexadec-2-enoyl-CoA. Palmitoyl-CoA + FAD <=> trans-Hexadec-2-enoyl-CoA + FADH2 (R01279, EC 1.3.8.7). Catalysed by acyl-CoA dehydrogenase: acd (PspKH34_17420), PspKH34_24880, PspKH34_27920.
2. trans-Hexadec-2-enoyl-CoA <=> (S)-3-Hydroxyhexadecanoyl-CoA. (S)-3-Hydroxyhexadecanoyl-CoA <=> trans-Hexadec-2-enoyl-CoA + H2O (R04738, EC 4.2.1.17). Catalysed by enoyl-CoA hydratase: PspKH34_14220; enoyl-CoA hydratase: phaB (PspKH34_07910).
3. (S)-3-Hydroxyhexadecanoyl-CoA <=> 3-Oxopalmitoyl-CoA. (S)-3-Hydroxyhexadecanoyl-CoA + NAD+ <=> 3-Oxopalmitoyl-CoA + NADH + H+ (R04737, EC 1.1.1.35). Catalysed by 3-hydroxyacyl-CoA dehydrogenase: PspKH34_04720.
4. 3-Oxopalmitoyl-CoA <=> Tetradecanoyl-CoA + Acetyl-CoA. Tetradecanoyl-CoA + Acetyl-CoA <=> CoA + 3-Oxopalmitoyl-CoA (R03991, EC 2.3.1.16). Catalysed by acetyl-CoA acyltransferase: PspKH34_24850, fadA (PspKH34_04730).
5. Tetradecanoyl-CoA => trans-Tetradec-2-enoyl-CoA. Tetradecanoyl-CoA + FAD <=> trans-Tetradec-2-enoyl-CoA + FADH2 (R03990, EC 1.3.8.7). Catalysed by acyl-CoA dehydrogenase: acd, PspKH34_24880, PspKH34_27920.
6. trans-Tetradec-2-enoyl-CoA <=> (S)-3-Hydroxytetradecanoyl-CoA. (S)-3-Hydroxytetradecanoyl-CoA <=> trans-Tetradec-2-enoyl-CoA + H2O (R04740, EC 4.2.1.17). Catalysed by enoyl-CoA hydratase: PspKH34_14220; enoyl-CoA hydratase: phaB.
7. (S)-3-Hydroxytetradecanoyl-CoA <=> 3-Oxotetradecanoyl-CoA. (S)-3-Hydroxytetradecanoyl-CoA + NAD+ <=> 3-Oxotetradecanoyl-CoA + NADH (R04739, EC 1.1.1.35). Catalysed by 3-hydroxyacyl-CoA dehydrogenase: PspKH34_04720.
8. 3-Oxotetradecanoyl-CoA <=> Lauroyl-CoA + Acetyl-CoA. Lauroyl-CoA + Acetyl-CoA <=> CoA + 3-Oxotetradecanoyl-CoA (R03858, EC 2.3.1.16). Catalysed by acetyl-CoA acyltransferase: PspKH34_24850, fadA.
9. Lauroyl-CoA => 2-trans-Dodecenoyl-CoA. Lauroyl-CoA + FAD <=> 2-trans-Dodecenoyl-CoA + FADH2 (R03857, EC 1.3.8.7). Catalysed by acyl-CoA dehydrogenase: acd, PspKH34_24880, PspKH34_27920.
10. 2-trans-Dodecenoyl-CoA <=> (S)-3-Hydroxydodecanoyl-CoA. (S)-3-Hydroxydodecanoyl-CoA <=> 2-trans-Dodecenoyl-CoA + H2O (R04170, EC 4.2.1.17). Catalysed by enoyl-CoA hydratase: PspKH34_14220; enoyl-CoA hydratase: phaB.
11. (S)-3-Hydroxydodecanoyl-CoA <=> 3-Oxododecanoyl-CoA. (S)-3-Hydroxydodecanoyl-CoA + NAD+ <=> 3-Oxododecanoyl-CoA + NADH + H+ (R04741, EC 1.1.1.35). Catalysed by 3-hydroxyacyl-CoA dehydrogenase: PspKH34_04720.
12. 3-Oxododecanoyl-CoA <=> Decanoyl-CoA + Acetyl-CoA. Decanoyl-CoA + Acetyl-CoA <=> CoA + 3-Oxododecanoyl-CoA (R04742, EC 2.3.1.16). Catalysed by acetyl-CoA acyltransferase: PspKH34_24850, fadA.
13. Decanoyl-CoA => trans-Dec-2-enoyl-CoA. Decanoyl-CoA + FAD <=> trans-Dec-2-enoyl-CoA + FADH2 (R04754, EC 1.3.8.7). Catalysed by acyl-CoA dehydrogenase: acd, PspKH34_24880, PspKH34_27920.
14. trans-Dec-2-enoyl-CoA <=> (S)-Hydroxydecanoyl-CoA. (S)-Hydroxydecanoyl-CoA <=> trans-Dec-2-enoyl-CoA + H2O (R04744, EC 4.2.1.17). Catalysed by enoyl-CoA hydratase: PspKH34_14220; enoyl-CoA hydratase: phaB.
15. (S)-Hydroxydecanoyl-CoA <=> 3-Oxodecanoyl-CoA. (S)-Hydroxydecanoyl-CoA + NAD+ <=> 3-Oxodecanoyl-CoA + NADH + H+ (R04743, EC 1.1.1.35). Catalysed by 3-hydroxyacyl-CoA dehydrogenase: PspKH34_04720.
16. 3-Oxodecanoyl-CoA <=> Octanoyl-CoA + Acetyl-CoA. Octanoyl-CoA + Acetyl-CoA <=> CoA + 3-Oxodecanoyl-CoA (R03778, EC 2.3.1.16). Catalysed by acetyl-CoA acyltransferase: PspKH34_24850, fadA.
17. Octanoyl-CoA => trans-Oct-2-enoyl-CoA. Octanoyl-CoA + FAD <=> trans-Oct-2-enoyl-CoA + FADH2 (R03777, EC 1.3.8.7). Catalysed by acyl-CoA dehydrogenase: acd, PspKH34_24880, PspKH34_27920.
18. trans-Oct-2-enoyl-CoA <=> (S)-3-Hydroxyoctanoyl-CoA. (S)-3-Hydroxyoctanoyl-CoA <=> trans-Oct-2-enoyl-CoA + H2O (R04746, EC 4.2.1.17). Catalysed by enoyl-CoA hydratase: PspKH34_14220; enoyl-CoA hydratase: phaB.
19. (S)-3-Hydroxyoctanoyl-CoA <=> 3-Oxooctanoyl-CoA. (S)-3-Hydroxyoctanoyl-CoA + NAD+ <=> 3-Oxooctanoyl-CoA + NADH + H+ (R04745, EC 1.1.1.35). Catalysed by 3-hydroxyacyl-CoA dehydrogenase: PspKH34_04720.
20. 3-Oxooctanoyl-CoA <=> Hexanoyl-CoA + Acetyl-CoA. Hexanoyl-CoA + Acetyl-CoA <=> CoA + 3-Oxooctanoyl-CoA (R04747, EC 2.3.1.16). Catalysed by acetyl-CoA acyltransferase: PspKH34_24850, fadA.
21. Hexanoyl-CoA => trans-Hex-2-enoyl-CoA. Hexanoyl-CoA + FAD <=> trans-Hex-2-enoyl-CoA + FADH2 (R04751, EC 1.3.8.1, 1.3.8.7). Catalysed by butyryl-CoA dehydrogenase: PspKH34_37060; acyl-CoA dehydrogenase: acd, PspKH34_24880, PspKH34_27920.
22. trans-Hex-2-enoyl-CoA <=> (S)-Hydroxyhexanoyl-CoA. (S)-Hydroxyhexanoyl-CoA <=> trans-Hex-2-enoyl-CoA + H2O (R04749, EC 4.2.1.17). Catalysed by enoyl-CoA hydratase: PspKH34_14220.
23. (S)-Hydroxyhexanoyl-CoA <=> 3-Oxohexanoyl-CoA. (S)-Hydroxyhexanoyl-CoA + NAD+ <=> 3-Oxohexanoyl-CoA + NADH + H+ (R04748, EC 1.1.1.35). Catalysed by 3-hydroxyacyl-CoA dehydrogenase: PspKH34_04720.
24. 3-Oxohexanoyl-CoA <=> Butanoyl-CoA + Acetyl-CoA. Acetyl-CoA + Butanoyl-CoA <=> CoA + 3-Oxohexanoyl-CoA (R01177, EC 2.3.1.16, 2.3.1.9). Catalysed by acetyl-CoA C-acetyltransferase: PspKH34_24850, atoB (PspKH34_37090); acetyl-CoA acyltransferase: PspKH34_24850, fadA.
25. Butanoyl-CoA <=> Crotonoyl-CoA. Butanoyl-CoA + FAD <=> FADH2 + Crotonoyl-CoA (R01175, EC 1.3.8.1, 1.3.8.7). Catalysed by butyryl-CoA dehydrogenase: PspKH34_37060; acyl-CoA dehydrogenase: acd, PspKH34_24880, PspKH34_27920.
26. Crotonoyl-CoA <=> (S)-3-Hydroxybutanoyl-CoA. (S)-3-Hydroxybutanoyl-CoA <=> Crotonoyl-CoA + H2O (R03026, EC 4.2.1.17). Catalysed by enoyl-CoA hydratase: PspKH34_14220; enoyl-CoA hydratase: phaB.
27. (S)-3-Hydroxybutanoyl-CoA <=> Acetoacetyl-CoA. (S)-3-Hydroxybutanoyl-CoA + NAD+ <=> Acetoacetyl-CoA + NADH + H+ (R01975, EC 1.1.1.35). Catalysed by 3-hydroxyacyl-CoA dehydrogenase: PspKH34_04720.
28. Acetoacetyl-CoA <=> Acetyl-CoA. 2 Acetyl-CoA <=> CoA + Acetoacetyl-CoA (R00238, EC 2.3.1.16, 2.3.1.9). Catalysed by acetyl-CoA C-acetyltransferase: PspKH34_24850, atoB; acetyl-CoA acyltransferase: PspKH34_24850, fadA.

Fatty acid biosynthesis, initiation (module M00082, complete in this genome)
1. Acetyl-CoA => Malonyl-CoA. ATP + Acetyl-CoA + HCO3- <=> ADP + Orthophosphate + Malonyl-CoA (R00742, EC 6.4.1.2). Catalysed by acetyl-CoA carboxylase, biotin carboxylase subunit: accC1 (PspKH34_11330), accC2 (PspKH34_16470); acetyl-CoA carboxylase carboxyl transferase subunit alpha: accA (PspKH34_07330); acetyl-CoA carboxylase carboxyl transferase subunit beta: accD (PspKH34_07320); acetyl-CoA carboxylase biotin carboxyl carrier protein: accB_1 (PspKH34_11320), accB_2 (PspKH34_16480).
2. Malonyl-CoA => Malonyl-[acyl-carrier protein]. Malonyl-CoA + Acyl-carrier protein <=> CoA + Malonyl-[acyl-carrier protein] (R01626, EC 2.3.1.39). Catalysed by [acyl-carrier-protein] S-malonyltransferase: fabD (PspKH34_26450).
3. From the substrate of step 1: Acetyl-CoA => Acetyl-[acyl-carrier protein]. Reaction R01624. No gene is listed for this step.
4. Acetyl-[acyl-carrier protein] + Malonyl-[acyl-carrier protein] => Acetoacetyl-[acp]. Reaction R04355 (fabF), as in step 1 of module M00083.
  Alternative to steps 3-4: Acetyl-CoA + Malonyl-[acyl-carrier protein] => Acetoacetyl-[acp]. Acetyl-CoA + Malonyl-[acyl-carrier protein] <=> Acetoacetyl-[acp] + CoA + CO2 (R10707, EC 2.3.1.180). Catalysed by 3-oxoacyl-[acyl-carrier-protein] synthase III: fabHA (PspKH34_29580).

Further reactions
  Hexadecanoic acid => Palmitoyl-CoA. ATP + Hexadecanoic acid + CoA <=> AMP + Palmitoyl-CoA + Diphosphate (R01280, EC 6.2.1.3). Catalysed by long-chain-fatty-acid---CoA ligase: lcfA (PspKH34_07890), PspKH34_27900, fadD (PspKH34_30700).
  Hexadecanoyl-[acp] => 3-Oxostearoyl-[acp]. Hexadecanoyl-[acp] + Malonyl-[acyl-carrier protein] <=> 3-Oxostearoyl-[acp] + Acyl-carrier protein + CO2 (R07762, EC 2.3.1.179). Catalysed by 3-oxoacyl-[acyl-carrier-protein] synthase II: fabF.
  3-Oxostearoyl-[acp] => (3R)-3-Hydroxyoctadecanoyl-[acyl-carrier protein]. 3-Oxostearoyl-[acp] + NADPH + H+ <=> (3R)-3-Hydroxyoctadecanoyl-[acyl-carrier protein] + NADP+ (R07763, EC 1.1.1.100). Catalysed by 3-oxoacyl-[acyl-carrier protein] reductase: ytkK, PspKH34_17430, ymfI, fabG, PspKH34_27980.
  (3R)-3-Hydroxyoctadecanoyl-[acyl-carrier protein] => (2E)-Octadecenoyl-[acp]. (3R)-3-Hydroxyoctadecanoyl-[acyl-carrier protein] <=> (2E)-Octadecenoyl-[acp] + H2O (R07764, EC 2.3.1.-, 4.2.1.-). Catalysed by 3-hydroxyacyl-[acyl-carrier-protein] dehydratase: fabZ.
  (2E)-Octadecenoyl-[acp] => Octadecanoyl-[acyl-carrier protein]. (2E)-Octadecenoyl-[acp] + NADH + H+ <=> Octadecanoyl-[acyl-carrier protein] + NAD+ (R07765, EC 1.3.1.9). Catalysed by enoyl-[acyl-carrier protein] reductase I: fabI; enoyl-[acyl-carrier protein] reductase II: PspKH34_14300.

Modules complete in this genome
  beta-Oxidation, acyl-CoA synthesis (M00086)
  Fatty acid biosynthesis, initiation (M00082)
  Fatty acid biosynthesis, elongation (M00083)
  beta-Oxidation (M00087)
